One subsystem of Path2Models BMID000000140492, a genome-scale metabolic model of Prochlorococcus marinus (strain MIT 9313): 24 reactions and 10 genes.
The model assigns no subsystems; reactions are grouped by the KEGG pathway of their KEGG reaction, so a group may be only a fragment of its pathway. Arrows are two-way because the pipeline did not curate directions.

reaction | equation | compartment | EC | gene rule | PMID
R03898 | H2O + citraconate(2-) <=> D-erythro-3-methylmalate(2-) | intracellular | 4.2.1.35 | PMT1843 or PMT1844 | -
(2R,3S)-3-methylmalate:NAD+ oxidoreductase | NADH(2-) + CO(2) + 2-oxobutanoate <=> D-erythro-3-methylmalate(2-) + NAD(+) | intracellular | 1.1.1.85, 1.1.1.n5 | PMT0531 | -
3-Isopropylmalate:NAD+ oxidoreductase | H(+) + NADH(2-) + (2S)-2-isopropyl-3-oxosuccinate(2-) <=> NAD(+) + (2R,3S)-3-isopropylmalate(2-) | intracellular | 1.1.1.85 | PMT0531 | -
3-Isopropylmalate hydro-lyase | (2R,3S)-3-isopropylmalate(2-) <=> 2-isopropylmaleate(2-) + H2O | intracellular | 4.2.1.33 | PMT1843 or PMT1844 | -
2-Isopropylmalate hydro-lyase | (2S)-2-isopropylmalate(2-) <=> 2-isopropylmaleate(2-) + H2O | intracellular | 4.2.1.33 | PMT1843 or PMT1844 | -
L-leucine:NAD+ oxidoreductase (deaminating) | H(+) + NADH(2-) + NH4(+) + 4-methyl-2-oxopentanoate <=> L-leucine zwitterion + H2O + NAD(+) | intracellular | 1.4.1.9 | PMT0728 | -
L-Leucine:2-oxoglutarate aminotransferase | 4-methyl-2-oxopentanoate + L-glutamate <=> L-leucine zwitterion + 2-oxoglutarate | intracellular | 2.6.1.42, 2.6.1.6, 2.6.1.67 | PMT0728 | -
L-Valine:2-oxoglutarate aminotransferase | 3-methyl-2-oxobutanoate + L-glutamate <=> L-valine zwitterion + 2-oxoglutarate | intracellular | 2.6.1.42, 2.6.1.6 | PMT0728 | -
L-Isoleucine:2-oxoglutarate aminotransferase | 2-oxoglutarate + L-isoleucine zwitterion <=> (S)-3-methyl-2-oxovalerate + L-glutamate | intracellular | 2.6.1.42, 2.6.1.67 | PMT0728 | -
(R)-2,3-Dihydroxy-3-methylpentanoate hydro-lyase | H2O + (S)-3-methyl-2-oxovalerate <=> (2R,3R)-2,3-dihydroxy-3-methylpentanoate | intracellular | 4.2.1.9 | PMT0560 | -
(R)-2,3-Dihydroxy-3-methylpentanoate:NADP+ oxidoreductase (isomerizing) | H(+) + (R)-3-hydroxy-3-methyl-2-oxopentanoate + NADPH <=> (2R,3R)-2,3-dihydroxy-3-methylpentanoate + NADP(+) | intracellular | 1.1.1.86 | PMT0313 | -
(R)-2,3-Dihydroxy-3-methylbutanoate:NADP+ oxidoreductase (isomerizing) | H(+) + 3-hydroxy-3-methyl-2-oxobutanoate + NADPH <=> NADP(+) + 2,3-dihydroxy-3-methylbutanoate | intracellular | 1.1.1.86 | PMT0313 | -
2,3-Dihydroxy-3-methylbutanoate hydro-lyase | 2,3-dihydroxy-3-methylbutanoate <=> H2O + 3-methyl-2-oxobutanoate | intracellular | 4.2.1.9 | PMT0560 | -
acetyl-CoA:3-methyl-2-oxobutanoate C-acetyltransferase (thioester-hydrolysing, carboxymethyl-forming) | H2O + acetyl-CoA(4-) + 3-methyl-2-oxobutanoate <=> H(+) + CoA + (2S)-2-isopropylmalate(2-) | intracellular | 2.3.3.13, 4.1.3.12 | PMT1121 | -
L-Valine:pyruvate aminotransferase | 3-methyl-2-oxobutanoate + L-alanine zwitterion <=> L-valine zwitterion + pyruvate | intracellular | 2.6.1.66 | PMT0728 | -
pyruvate:2-oxobutanoate acetaldehydetransferase (decarboxylating) | H(+) + 2-oxobutanoate + pyruvate <=> (S)-2-hydroxy-2-ethyl-3-oxobutanoate + CO(2) | intracellular | 2.2.1.6, 4.1.3.18 | PMT1176 or PMT1239 | -
(S)-2-Aceto-2-hydroxybutanoate:NADP+ oxidoreductase (isomerizing) | (S)-2-hydroxy-2-ethyl-3-oxobutanoate <=> (R)-3-hydroxy-3-methyl-2-oxopentanoate | intracellular | 1.1.1.86, 5.4.99.3 | PMT0313 | -
pyruvate:pyruvate acetaldehydetransferase (decarboxylating) | H(+) + 2 pyruvate <=> CO(2) + 2-acetyllactate | intracellular | 2.2.1.6, 4.1.3.18 | PMT1176 or PMT1239 | -
2-Acetolactate methylmutase | 3-hydroxy-3-methyl-2-oxobutanoate <=> 2-acetyllactate | intracellular | 1.1.1.86, 5.4.99.3 | PMT0313 | -
R01652 | H(+) + (2S)-2-isopropyl-3-oxosuccinate(2-) <=> CO(2) + 4-methyl-2-oxopentanoate | intracellular | 1.1.1.85 | PMT0531 | -
L-Valine:NAD+ oxidoreductase(deaminating) | H(+) + NADH(2-) + NH4(+) + 3-methyl-2-oxobutanoate <=> L-valine zwitterion + H2O + NAD(+) | intracellular | 1.4.1.23, 1.4.1.9 | PMT0728 | -
L-Isoleucine:NAD+ oxidoreductase(deaminating) | H2O + L-isoleucine zwitterion + NAD(+) <=> H(+) + NADH(2-) + NH4(+) + (S)-3-methyl-2-oxovalerate | intracellular | 1.4.1.9 | PMT0728 | -
L-threonine ammonia-lyase (2-oxobutanoate-forming) | NH4(+) + 2-oxobutanoate <=> L-threonine zwitterion | intracellular | 4.3.1.19 | PMT0684 | -
(R)-2-Methylmalate hydro-lyase | H2O + citraconate(2-) <=> D-citramalate(2-) | intracellular | 4.2.1.35 | PMT1843 or PMT1844 | -

Genes: PMT0684, PMT0728, PMT1843, PMT1844, PMT0531, PMT0313, PMT1121, PMT0560, PMT1176, PMT1239

Subsystem: Valine, leucine and isoleucine biosynthesis